Lactobacillus ozensis DSM 23829 = JCM 17196 (Tjmoutinho/Lactobacillus): Geraniol degradation
Organism: Apilactobacillus ozensis DSM 23829 = JCM 17196
3 reactions and 1 gene.
The model file names no subsystems; reactions are grouped by the subsystem or pathway that their identifiers have in BiGG, VMH, KEGG or MetaCyc, so a group may be only a fragment of its pathway.

reaction | equation | compartment | EC | gene rule | PMID
rxn07875 | H2O + NAD + Geranial ⇌ NADH + 2 H+ + Geranic acid | cytosol | 1.2.1.-, 1.2.1.86 | 1423781_._3_._peg_._591 | -
rxn07876 | H2O + NAD + (R)-(+)-Citronellal ⇌ NADH + 2 H+ + Citronellate | cytosol | 1.2.1.- | 1423781_._3_._peg_._591 | -
rxn07885 | H2O + NAD + (S)-(-)-Citronellal ⇌ NADH + 2 H+ + Citronellate | cytosol | 1.2.1.- | 1423781_._3_._peg_._591 | -